Glyoxylate and dicarboxylate metabolism in an organism or community that the file does not name
Subsystem of mit1002_rast_omegga.mdl.all_sequential_gf_bio1 (wosnat/alteromonas_curation_feb2025), a genome-scale metabolic model of an organism or community that the file does not name. It holds 11 reactions and 10 genes.
The model file names no subsystems; reactions are grouped by the subsystem or pathway that their identifiers have in BiGG, VMH, KEGG or MetaCyc, so a group may be only a fragment of its pathway.

1. (R)-Glycerate:NAD+ oxidoreductase (rxn01280_c0), EC 1.1.1.60
   NAD + Glycerate <=> NADH + H+ + Tartronate semialdehyde  (cytosol)
   Genes: 1897_gene

2. hydroxypyruvate aldose-ketose-isomerase (rxn01015_c0), EC 5.3.1.22
   Hydroxypyruvate <=> Tartronate semialdehyde  (cytosol)
   Genes: 354_gene

3. (R)-Glycerate:NADP+ oxidoreductase (rxn01281_c0), EC 1.1.1.60
   NADP + Glycerate <=> NADPH + H+ + Tartronate semialdehyde  (cytosol)
   Genes: 1897_gene

4. isocitrate glyoxylate-lyase (succinate-forming) (rxn00336_c0), EC 4.1.3.1
   Isocitrate => Succinate + Glyoxalate  (cytosol)
   Genes: 2733_gene

5. aldehyde dehydrogenase (glyoxylate, NAD) (rxn05734_c0)
   H2O + NAD + Glyoxalate <=> NADH + 2 H+ + Oxalate  (cytosol)
   Genes: 517_gene

6. 4-hydroxy-2-oxoglutarate glyoxylate-lyase (pyruvate-forming) (rxn00328_c0), EC 4.1.3.42, 4.1.3.16
   4-Hydroxy-2-oxoglutarate <=> Pyruvate + Glyoxalate  (cytosol)
   Genes: 2349_gene

7. hydrogen-peroxide:hydrogen-peroxide oxidoreductase (rxn00006_c0), EC 1.11.1.21, 1.11.1.6
   2 H2O + O2 => 2 H2O2  (cytosol)
   Genes: 2381_gene and 447_gene

8. 10-Formyltetrahydrofolate amidohydrolase (rxn00691_c0), EC 3.5.1.10
   H2O + 10-Formyltetrahydrofolate => Formate + H+ + Tetrahydrofolate  (cytosol)
   Genes: 385_gene

9. 2-Phosphoglycolate phosphohydrolase (rxn00980_c0), EC 3.1.3.18
   H2O + 2-Phosphoglycolate => Phosphate + Glycolate  (cytosol)
   Genes: 2146_gene or 1657_gene

10. Glycolate:oxygen 2-oxidoreductase (rxn00333_c0), EC 1.1.3.15
   O2 + Glycolate => H2O2 + Glyoxalate  (cytosol)

11. glycolaldehyde:NAD+ oxidoreductase (rxn00979_c0), EC 1.2.1.21
   H2O + NAD + Glycolaldehyde => NADH + 2 H+ + Glycolate  (cytosol)